Tyrosine  Tryptophan  and Phenylalanine Metabolism in Escherichia coli str. K-12 substr. MG1655
Subsystem of OptFlux repository model iAF1260, a genome-scale metabolic model of Escherichia coli str. K-12 substr. MG1655. It holds 22 reactions and 24 genes.

- D Erythrose 4 phosphate + H2O + Phosphoenolpyruvate -> 2 Dehydro 3 deoxy D arabino heptonate 7 phosphate + Phosphate in the cytosol. 3 deoxy D arabino heptulosonate 7 phosphate synthetase (EC 4.1.2.15), encoded by aroF or aroG or aroH.
- 2 Dehydro 3 deoxy D arabino heptonate 7 phosphate -> 3 Dehydroquinate + Phosphate in the cytosol. 3 dehydroquinate synthase (EC 4.2.3.4), encoded by aroB.
- 3 Dehydroquinate -> 3 Dehydroshikimate + H2O in the cytosol. 3 dehydroquinate dehydratase irreversible (EC 4.2.1.10), encoded by aroD.
- 3 Dehydroshikimate + H + Nicotinamide adenine dinucleotide phosphate reduced <-> Nicotinamide adenine dinucleotide phosphate + Shikimate in the cytosol. shikimate dehydrogenase (EC 1.1.1.25), encoded by ydiB or aroE.
- ATP + Shikimate -> ADP + H + Shikimate 5 phosphate in the cytosol. shikimate kinase (EC 2.7.1.71), encoded by aroK or aroL.
- Phosphoenolpyruvate + Shikimate 5 phosphate <-> 5 O 1 Carboxyvinyl 3 phosphoshikimate + Phosphate in the cytosol. 3 phosphoshikimate 1 carboxyvinyltransferase (EC 2.5.1.19), encoded by aroA.
- 5 O 1 Carboxyvinyl 3 phosphoshikimate -> chorismate + Phosphate in the cytosol. chorismate synthase (EC 4.2.3.5), encoded by aroC.
- chorismate + L Glutamine -> Anthranilate + L Glutamate + H + Pyruvate in the cytosol. anthranilate synthase (EC 4.1.3.27), encoded by trpD and trpE.
- Acetyl CoA + Anthranilate -> N Acetylanthranilate + Coenzyme A in the cytosol. acetyl CoAanthranilate acetyltransferase (EC 2.3.1.118), encoded by nhoA.
- Anthranilate + 5 Phospho alpha D ribose 1 diphosphate -> Diphosphate + N 5 Phospho D ribosyl anthranilate in the cytosol. anthranilate phosphoribosyltransferase (EC 2.4.2.18), encoded by trpD.
- N 5 Phospho D ribosyl anthranilate -> 1 2 Carboxyphenylamino 1 deoxy D ribulose 5 phosphate in the cytosol. phosphoribosylanthranilate isomerase irreversible (EC 5.3.1.24), encoded by trpC.
- 1 2 Carboxyphenylamino 1 deoxy D ribulose 5 phosphate + H -> C 3 Indolyl glycerol 3 phosphate + CO2 + H2O in the cytosol. indole 3 glycerol phosphate synthase (EC 4.1.1.48), encoded by trpC.
- C 3 Indolyl glycerol 3 phosphate + L Serine -> Glyceraldehyde 3 phosphate + H2O + L Tryptophan in the cytosol. tryptophan synthase indoleglycerol phosphate (EC 4.2.1.20), encoded by trpA and trpB.
- H2O + L Tryptophan <-> Indole + Ammonium + Pyruvate in the cytosol. Tryptophanase L tryptophan (EC 4.1.99.1), encoded by tnaA.
- Indole + L Serine -> H2O + L Tryptophan in the cytosol. tryptophan synthase indole (EC 4.2.1.20), encoded by trpA and trpB.
- C 3 Indolyl glycerol 3 phosphate -> Glyceraldehyde 3 phosphate + Indole in the cytosol. tryptophan synthase indoleglycerol phosphate (EC 4.2.1.20), encoded by trpA and trpB.
- 2 Oxoglutarate + L Phenylalanine <-> L Glutamate + Phenylpyruvate in the cytosol. phenylalanine transaminase (EC 2.6.1.58), encoded by ilvE or aspC or tyrB.
- 2 Oxoglutarate + L Tyrosine <-> 3 4 Hydroxyphenyl pyruvate + L Glutamate in the cytosol. tyrosine transaminase (EC 2.6.1.5), encoded by tyrB or aspC.
- chorismate -> Prephenate in the cytosol. chorismate mutase (EC 5.4.99.5), encoded by pheA or tyrA.
- Nicotinamide adenine dinucleotide + Prephenate -> 3 4 Hydroxyphenyl pyruvate + CO2 + Nicotinamide adenine dinucleotide reduced in the cytosol. prephenate dehydrogenase (EC 1.3.1.12), encoded by tyrA.
- H + Prephenate -> CO2 + H2O + Phenylpyruvate in the cytosol. prephenate dehydratase (EC 4.2.1.51), encoded by pheA.
- H2O + Phosphotyrosine -> Phosphate + L Tyrosine in the periplasm. phospho L tyrosine phosphatase periplasmic, encoded by aphA.

Genes: nhoA, trpD, trpE, pheA, tyrA, aroC, aroF, aroG, aroH, aroB, aroD, trpC, ilvE, aspC, tyrB, aroA, ydiB, aroE, aroK, aroL, tnaA, trpA, trpB, aphA